A KEGG organism pathway
Organism: Francisella tularensis subsp. holarctica FTT_1 (Prokaryotes > Bacteria > other Gammaproteobacteria > Francisella)
Genes are placed on KEGG's reference pathway by orthology. The organism may not use every step.

## Reaction sequence 1
1. Pyruvate => (S)-2-Acetolactate. (S)-2-Acetolactate + CO2 <=> 2 Pyruvate (R00226, EC 2.2.1.6). Catalysed by acetolactate synthase I/II/III large subunit: DA46_1893; acetolactate synthase I/III small subunit: DA46_1891.
2. (S)-2-Acetolactate <=> 3-Hydroxy-3-methyl-2-oxobutanoic acid (R05071, EC 1.1.1.86). Catalysed by ketol-acid reductoisomerase: ilvC (DA46_1890).
3. 3-Hydroxy-3-methyl-2-oxobutanoic acid <=> (R)-2,3-Dihydroxy-3-methylbutanoate. (R)-2,3-Dihydroxy-3-methylbutanoate + NADP+ <=> 3-Hydroxy-3-methyl-2-oxobutanoic acid + NADPH + H+ (R04440, EC 1.1.1.86). Catalysed by ketol-acid reductoisomerase: ilvC.
  Alternative to steps 2-3: (S)-2-Acetolactate => (R)-2,3-Dihydroxy-3-methylbutanoate. (R)-2,3-Dihydroxy-3-methylbutanoate + NADP+ <=> (S)-2-Acetolactate + NADPH + H+ (R04439, EC 1.1.1.86). Catalysed by ketol-acid reductoisomerase: ilvC.
4. (R)-2,3-Dihydroxy-3-methylbutanoate => 3-Methyl-2-oxobutanoic acid. (R)-2,3-Dihydroxy-3-methylbutanoate <=> 3-Methyl-2-oxobutanoic acid + H2O (R04441, EC 4.2.1.9). Catalysed by dihydroxy-acid dehydratase: DA46_1895.
5. 3-Methyl-2-oxobutanoic acid => L-Valine. L-Valine + 2-Oxoglutarate <=> 3-Methyl-2-oxobutanoic acid + L-Glutamate (R01214, EC 2.6.1.42). Catalysed by branched-chain amino acid aminotransferase: ilvE (DA46_599).
6. New starting compound: 2-Oxobutanoate => (S)-2-Aceto-2-hydroxybutanoate. Pyruvate + 2-Oxobutanoate <=> (S)-2-Aceto-2-hydroxybutanoate + CO2 (R08648, EC 2.2.1.6). Catalysed by acetolactate synthase I/II/III large subunit: DA46_1893; acetolactate synthase I/III small subunit: DA46_1891.
7. (S)-2-Aceto-2-hydroxybutanoate <=> (R)-3-Hydroxy-3-methyl-2-oxopentanoate (R05069, EC 1.1.1.86). Catalysed by ketol-acid reductoisomerase: ilvC.
8. (R)-3-Hydroxy-3-methyl-2-oxopentanoate <=> (R)-2,3-Dihydroxy-3-methylpentanoate. (R)-2,3-Dihydroxy-3-methylpentanoate + NADP+ <=> (R)-3-Hydroxy-3-methyl-2-oxopentanoate + NADPH + H+ (R05068, EC 1.1.1.86). Catalysed by ketol-acid reductoisomerase: ilvC.
9. (R)-2,3-Dihydroxy-3-methylpentanoate => (S)-3-Methyl-2-oxopentanoic acid. (R)-2,3-Dihydroxy-3-methylpentanoate <=> (S)-3-Methyl-2-oxopentanoic acid + H2O (R05070, EC 4.2.1.9). Catalysed by dihydroxy-acid dehydratase: DA46_1895.
10. (S)-3-Methyl-2-oxopentanoic acid => L-Isoleucine. L-Isoleucine + 2-Oxoglutarate <=> (S)-3-Methyl-2-oxopentanoic acid + L-Glutamate (R02199, EC 2.6.1.42). Catalysed by branched-chain amino acid aminotransferase: ilvE.

## Reaction sequence 2 (genes listed for only part of it)
1. 3-Methyl-2-oxobutanoic acid + Acetyl-CoA => alpha-Isopropylmalate. alpha-Isopropylmalate + CoA <=> Acetyl-CoA + 3-Methyl-2-oxobutanoic acid + H2O (R01213, EC 2.3.3.13). Catalysed by 2-isopropylmalate synthase: DA46_601.
2. alpha-Isopropylmalate <=> (2R,3S)-3-Isopropylmalate. alpha-Isopropylmalate <=> 2-Isopropylmaleate + H2O (R03968, EC 4.2.1.33). Catalysed by 3-isopropylmalate/(R)-2-methylmalate dehydratase large subunit: leuC (DA46_831); 3-isopropylmalate/(R)-2-methylmalate dehydratase small subunit: leuD (DA46_832). Then: (2R,3S)-3-Isopropylmalate <=> 2-Isopropylmaleate + H2O (R04001, EC 4.2.1.33). Catalysed by 3-isopropylmalate/(R)-2-methylmalate dehydratase large subunit: leuC; 3-isopropylmalate/(R)-2-methylmalate dehydratase small subunit: leuD.
3. (2R,3S)-3-Isopropylmalate => 4-Methyl-2-oxopentanoate. Reaction R04426 then R01652. No gene is listed for this step.

## Further reactions
  (R)-2-Methylmalate => 2-Methylmaleate. (R)-2-Methylmalate <=> 2-Methylmaleate + H2O (R03896, EC 4.2.1.35). Catalysed by 3-isopropylmalate/(R)-2-methylmalate dehydratase large subunit: leuC; 3-isopropylmalate/(R)-2-methylmalate dehydratase small subunit: leuD.
  2-Methylmaleate => D-erythro-3-Methylmalate. 2-Methylmaleate + H2O <=> D-erythro-3-Methylmalate (R03898, EC 4.2.1.35). Catalysed by 3-isopropylmalate/(R)-2-methylmalate dehydratase large subunit: leuC; 3-isopropylmalate/(R)-2-methylmalate dehydratase small subunit: leuD.
  L-Leucine <=> 4-Methyl-2-oxopentanoate. L-Leucine + 2-Oxoglutarate <=> 4-Methyl-2-oxopentanoate + L-Glutamate (R01090, EC 2.6.1.42). Catalysed by branched-chain amino acid aminotransferase: ilvE.

The pathway described above: Valine, leucine and isoleucine biosynthesis - Francisella tularensis subsp. holarctica FTT_1
KEGG pathway ftc00290
Class: Metabolism > Amino acid metabolism

## Modules complete in this genome
  Valine/isoleucine biosynthesis, pyruvate => valine / 2-oxobutanoate => isoleucine (M00019)
